SRR22360833_bin.26 (ParkinsonLab/Chicken_microbiome): Calvin-Benson-Bassham cycle
Organism: an organism or community that the file does not name
16 reactions and 5 genes.
The model file names no subsystems; reactions are grouped by the subsystem or pathway that their identifiers have in BiGG, VMH, KEGG or MetaCyc, so a group may be only a fragment of its pathway.

1. D-fructose-1,6-bisphosphate D-glyceraldehyde-3-phosphate-lyase (glycerone-phosphate-forming) (rxn00786_c0), EC 4.1.2.13, 4.1.2.7
   D-fructose-1,6-bisphosphate <=> Glyceraldehyde3-phosphate + Glycerone-phosphate  (cytosol)
   Genes: k141_194884_2087_2959

2. D-glyceraldehyde-3-phosphate aldose-ketose-isomerase (rxn00747_c0), EC 5.3.1.1
   Glyceraldehyde3-phosphate <=> Glycerone-phosphate  (cytosol)
   Genes: k141_184834_11289_12014

3. Sedoheptulose 1,7-bisphosphate D-glyceraldehyde-3-phosphate-lyase (rxn01334_c0), EC 4.1.2.13, 4.1.2.7
   Sedoheptulose 1,7-bisphosphate <=> Glycerone-phosphate + D-Erythrose4-phosphate  (cytosol)
   Genes: k141_194884_2087_2959

4. D-Fructose 1-phosphate D-glyceraldehyde-3-phosphate-lyase (rxn01870_c0), EC 4.1.2.13, 4.1.2.7
   D-fructose-1-phosphate <=> Glycerone-phosphate + D-Glyceraldehyde  (cytosol)
   Genes: k141_194884_2087_2959

5. beta-D-fructose-1,6-bisphosphate D-glyceraldehyde-3-phosphate-lyase (glycerone-phosphate-forming) (rxn15116_c0), EC 4.1.2.13, 4.1.2.7
   1,6-di-O-phosphonato-beta-D-fructofuranose <=> Glyceraldehyde3-phosphate + Glycerone-phosphate  (cytosol)
   Genes: k141_194884_2087_2959

6. D-Fructose 6-phosphate:D-glyceraldehyde-3-phosphate glycolaldehyde transferase (rxn00785_c0), EC 2.2.1.1
   Glyceraldehyde3-phosphate + D-fructose-6-phosphate <=> D-Xylulose5-phosphate + D-Erythrose4-phosphate  (cytosol)
   Genes: k141_158696_8326_6401

7. Sedoheptulose-7-phosphate:D-glyceraldehyde-3-phosphate glycolaldehyde transferase (rxn01200_c0), EC 2.2.1.1
   Glyceraldehyde3-phosphate + Sedoheptulose7-phosphate <=> D-Xylulose5-phosphate + ribose-5-phosphate  (cytosol)
   Genes: k141_158696_8326_6401

8. sedoheptulose-7-phosphate:D-glyceraldehyde-3-phosphate glycolaldehydetransferase (rxn04443_c0), EC 2.2.1.1
   ribose-5-phosphate + Aminofructose 6-phosphate <=> Sedoheptulose7-phosphate + Iminoerythrose 4-phosphate  (cytosol)
   Genes: k141_158696_8326_6401

9. D-Sedoheptulose-7-phosphate:thiamin diphosphate glycolaldehydetransferase (rxn04678_c0), EC 2.2.1.1
   Sedoheptulose7-phosphate + TPP <=> ribose-5-phosphate + 2-(1,2-Dihydroxyethyl)-TPP  (cytosol)
   Genes: k141_158696_8326_6401

10. D-xylulose-5-phosphate:thiamin diphosphate glycolaldehydetransferase (rxn04676_c0), EC 2.2.1.1
   D-Xylulose5-phosphate + TPP <=> Glyceraldehyde3-phosphate + 2-(1,2-Dihydroxyethyl)-TPP  (cytosol)
   Genes: k141_158696_8326_6401

11. Sedoheptulose-7-phosphate:D-glyceraldehyde-3-phosphate glycolaldehyde transferase (rxn15228_c0), EC 2.2.1.1
   Glyceraldehyde3-phosphate + Sedoheptulose7-phosphate <=> D-Xylulose5-phosphate + alpha-D-Ribose 5-phosphate  (cytosol)
   Genes: k141_158696_8326_6401

12. beta-D-Fructose 6-phosphate:D-glyceraldehyde-3-phosphate glycolaldehyde transferase (rxn15271_c0), EC 2.2.1.1
   Glyceraldehyde3-phosphate + 6-O-phosphonato-beta-D-fructofuranose <=> D-Xylulose5-phosphate + D-Erythrose4-phosphate  (cytosol)
   Genes: k141_158696_8326_6401

13. sedoheptulose-7-phosphate:D-glyceraldehyde-3-phosphate glycolaldehydetransferase (rxn15630_c0), EC 2.2.1.1
   Aminofructose 6-phosphate + alpha-D-Ribose 5-phosphate <=> Sedoheptulose7-phosphate + Iminoerythrose 4-phosphate  (cytosol)
   Genes: k141_158696_8326_6401

14. D-Sedoheptulose-7-phosphate:thiamin diphosphate glycolaldehydetransferase (rxn15640_c0), EC 2.2.1.1
   Sedoheptulose7-phosphate + TPP <=> 2-(1,2-Dihydroxyethyl)-TPP + alpha-D-Ribose 5-phosphate  (cytosol)
   Genes: k141_158696_8326_6401

15. ATP:3-phospho-D-glycerate 1-phosphotransferase (rxn01100_c0), EC 2.7.2.3
   ATP + 3-Phosphoglycerate <=> ADP + 1,3-Bisphospho-D-glycerate  (cytosol)
   Genes: k141_184834_10118_11290

16. D-Glyceraldehyde-3-phosphate:NADP+ oxidoreductase(phosphorylating) (rxn00782_c0), EC 1.2.1.13
   H+ + NADPH + 1,3-Bisphospho-D-glycerate => Phosphate + NADP + Glyceraldehyde3-phosphate  (cytosol)
   Genes: k141_9539_4834_3755